Generated by homology with MetaCyc database (JunGeng/Microbiota-D3): UDP-N-acetylmuramoyl-pentapeptide biosynthesis II (lysine-containing)
Organism: Clostridiales bacterium
6 reactions and 8 genes.

- ATP + 2 D-alanine -> ADP + D-alanyl-D-alanine + H+ + phosphate in the system. D-alanine-D-alanine ligase;D-alaninemdashD-alanine ligase;D-alanine--D-alanine ligase;D-alanine:D-alanine ligase (EC 6.3.2.4), encoded by WP_008719830.1.
- ATP + UDP-N-acetyl-alpha-D-muramoyl-L-alanyl-gamma-D-glutamyl-L-lysine + D-alanyl-D-alanine -> ADP + UDP-N-acetyl-alpha-D-muramoyl-L-alanyl-gamma-D-glutamyl-L-lysyl-D-alanyl-D-alanine + H+ + phosphate in the system. UDP-N-acetylmuramoyl-tripeptide--D-alanyl-D-alanine ligase (EC 6.3.2.10), encoded by WP_040379418.1.
- phosphoenolpyruvate + UDP-N-acetyl-alpha-D-glucosamine -> phosphate + UDP-N-acetyl-alpha-D-glucosamine-enolpyruvate in the system. UDP-N-acetylglucosamine 1-carboxyvinyltransferase;UDP-N-acetylglucosamine enolpyruvyl transferase (EC 2.5.1.7), encoded by WP_008723125.1 or WP_040382310.1.
- NADPH + H+ + UDP-N-acetyl-alpha-D-glucosamine-enolpyruvate -> NADP+ + UDP-N-acetyl-alpha-D-muramate in the system. UDP-N-acetylenolpyruvylglucosamine reductase;UDP-N-acetylenolpyruvoylglucosamine reductase (EC 1.3.1.98), encoded by WP_008716582.1.
- ATP + L-alanine + UDP-N-acetyl-alpha-D-muramate -> ADP + UDP-N-acetyl-alpha-D-muramoyl-L-alanine + H+ + phosphate in the system. UDP-N-acetylmuramatemdashL-alanine ligase;UDP-N-acetylmuramate--L-alanine ligase;UDP-N-acetylmuramoyl--L-alanine ligase (EC 6.3.2.8), encoded by WP_025485682.1.
- ATP + UDP-N-acetyl-alpha-D-muramoyl-L-alanine + D-glutamate -> ADP + H+ + phosphate + UDP-N-acetyl-alpha-D-muramoyl-L-alanyl-D-glutamate in the system. UDP-N-acetylmuramoylalanine--D-glutamate ligase;UDP-N-acetylmuramoyl-L-alaninemdashD-glutamate ligase (EC 6.3.2.9), encoded by WP_008724823.1 or WP_050927404.1.